Pantothenate and CoA biosynthesis in an organism that the file does not name
Subsystem of Published model iBsu1103, a genome-scale metabolic model of an organism that the file does not name. It holds 10 reactions and 12 genes.
The model file names no subsystems; reactions are grouped by the subsystem or pathway that their identifiers have in BiGG, VMH, KEGG or MetaCyc, so a group may be only a fragment of its pathway.

1. 2,3-Dihydroxy-3-methylbutanoate:NADP+ oxidoreductase (isomerizing) (rxn02186), EC 1.1.1.86
   NADPH + H+ + ALCTT <-> NADP + 2,3-Dihydroxy-isovalerate  (cytosol)
   Genes: peg.2832 [peg_DOT_2832]

2. 2,3-Dihydroxy-3-methylbutanoate hydro-lyase (rxn00898), EC 4.2.1.9
   2,3-Dihydroxy-isovalerate -> H2O + 3-Methyl-2-oxobutanoate  (cytosol)
   Genes: peg.2193 [peg_DOT_2193]

3. 5,10-Methylenetetrahydrofolate:3-methyl-2-oxobutanoate (rxn00912), EC 2.1.2.11
   H2O + 3-Methyl-2-oxobutanoate + 5-10-Methylenetetrahydrofolate <-> Tetrahydrofolate + 2-Dehydropantoate  (cytosol)
   Genes: peg.2247 [peg_DOT_2247]

4. (R)-Pantoate:NADP+ 2-oxidoreductase (rxn01790), EC 1.1.1.169
   NADP + Pantoate <-> NADPH + H+ + 2-Dehydropantoate  (cytosol)
   Genes: peg.1513 [peg_DOT_1513] or peg.1446 [peg_DOT_1446]

5. ATP:pantothenate 4'-phosphotransferase (rxn12510), EC 2.7.1.33
   ATP + PAN <-> ADP + 4-phosphopantothenate  (cytosol)
   Genes: peg.2381 [peg_DOT_2381] or peg.70 [peg_DOT_70]

6. phosphopantothenate-cysteine ligase (rxn09177), EC 6.3.2.5
   CTP + L-Cysteine + 4-phosphopantothenate -> PPi + CMP + (R)-4'-Phosphopantothenoyl-L-cysteine  (cytosol)
   Genes: peg.1572 [peg_DOT_1572]

7. N-[(R)-4'-Phosphopantothenoyl]-L-cysteine carboxy-lyase (rxn02341), EC 4.1.1.36
   H+ + (R)-4'-Phosphopantothenoyl-L-cysteine -> CO2 + Phosphopantetheine  (cytosol)
   Genes: peg.1572 [peg_DOT_1572]

8. ATP:pantetheine-4'-phosphate adenylyltransferase (rxn02175), EC 2.7.7.3
   ATP + Phosphopantetheine <-> PPi + Dephospho-CoA  (cytosol)
   Genes: peg.1504 [peg_DOT_1504]

9. ATP:dephospho-CoA 3'-phosphotransferase (rxn00100), EC 2.7.1.24
   ATP + Dephospho-CoA -> ADP + CoA  (cytosol)
   Genes: peg.2909 [peg_DOT_2909]

10. CoA:apo-[acyl-carrier-protein] pantetheinephosphotransferase (rxn06023), EC 2.7.8.-, 2.7.8.7
   CoA + apo-ACP <-> Adenosine 3-5-bisphosphate + ACP  (cytosol)
   Genes: peg.462 [peg_DOT_462] and peg.1594 [peg_DOT_1594]

Genes: peg.2247, peg.2832, peg.2909, peg.1572, peg.2381, peg.70, peg.462, peg.1594, peg.1504, peg.1513, peg.1446, peg.2193